isoleucinebiosynthesisIV in an organism or community that the file does not name
Subsystem of PlantCoreMetabolism v2.0.0 (cropsinsilico/tissue-specific-FBA-models), a genome-scale metabolic model of an organism or community that the file does not name. It holds 5 reactions.

- 2-OXOBUTANOATE + Pyruvate + H+ => CARBON-DIOXIDE + 2-ACETO-2-HYDROXY-BUTYRATE in the plastid. ACETOOHBUTSYN-RXN:Acetolactate synthase (EC 2.2.1.6), no gene assigned.
- NADPH + 2-ACETO-2-HYDROXY-BUTYRATE + H+ => 1-KETO-2-METHYLVALERATE + NADP in the plastid. ACETOOHBUTREDUCTOISOM-RXN:Ketol-acid reductoisomerase (EC 1.1.1.86), no gene assigned.
- 1-KETO-2-METHYLVALERATE => H2O + 2-KETO-3-METHYL-VALERATE in the plastid. DIHYDROXYMETVALDEHYDRAT-RXN:Dihydroxy-acid dehydratase (EC 4.2.1.9), no gene assigned.
- 2-KETOGLUTARATE + L-Isoleucine <=> L-Glutamate + 2-KETO-3-METHYL-VALERATE in the plastid. BRANCHED-CHAINAMINOTRANSFERILEU-RXN:Branched-chain amino acid aminotransferase (EC 2.6.1.42), no gene assigned.
- L-Isoleucine + 2-KETOGLUTARATE <=> L-Glutamate + 2-KETO-3-METHYL-VALERATE in the mitochondrion. BRANCHED-CHAINAMINOTRANSFERILEU-RXN:Branched-chain amino acid aminotransferase (EC 2.6.1.42), no gene assigned.